One subsystem of AGORA2 Lactobacillus brevis DSM 20054, a genome-scale metabolic model of Lactobacillus brevis DSM 20054, version 2.01: 7 reactions and 10 genes.
Reactions are grouped by the subsystem they have in other AGORA2 strains.

- S-Adenosyl-L-homocysteine + H2O ⇌ Adenine + S-Ribosyl-L-homocysteine in the cytoplasm. S-adenosylhomocysteine nucleosidase reversible (EC 3.2.2.9), encoded by FC61_RS00930. MetaNetX MNXR579.
- S-Ribosyl-L-homocysteine → 4,5-dihydroxy-2,3-pentanedione + L-homocysteine in the cytoplasm. S-ribosylhomocysteine cleavage enzyme (EC 4.4.1.21), encoded by FC61_RS09320. MetaNetX MNXR4623.
- 2-Oxoglutarate + L-cysteine ⇌ L-glutamate + 3-mercaptopyruvate in the cytoplasm. Cysteine Transaminase (EC 2.6.1.1, 2.6.1.3), encoded by FC61_RS02295 or FC61_RS05800. KEGG R00896; MetaNetX MNXR96990.
- L-Methionine Sulfoxide + Reduced thioredoxin ⇌ H2O + L-methionine + Oxidized thioredoxin in the cytoplasm. L-methionine-S-oxide reductase, reversible (EC 1.8.4.13, 1.8.4.14), encoded by FC61_RS01610 or FC61_RS01985 or FC61_RS11170. MetaNetX MNXR83306.
- ATP + H2O + L-methionine → S-Adenosyl-L-methionine + phosphate + Diphosphate in the cytoplasm. Methionine Adenosyltransferase (EC 2.5.1.6), encoded by FC61_RS00490. Rhea 21083; KEGG R00177; MetaNetX MNXR101407.
- L-methionine-R-sulfoxide + Reduced thioredoxin → H2O + L-methionine + Oxidized thioredoxin in the cytoplasm. L-methionine-R-sulfoxide reductase (EC 1.8.4.14), encoded by FC61_RS11170.
- Phosphoadenosine phosphosulfate + Reduced thioredoxin → 2 H+ + adenosine 3,5-bismonophosphate(4-) + Sulfite + Oxidized thioredoxin in the cytoplasm. RE3009C, encoded by FC61_RS09290 or FC61_RS10965. MetaNetX MNXR83571.

Genes: FC61_RS00930, FC61_RS02295, FC61_RS05800, FC61_RS00490, FC61_RS01610, FC61_RS01985, FC61_RS11170, FC61_RS09290, FC61_RS10965, FC61_RS09320

Subsystem: Methionine and cysteine metabolism